One subsystem of reduced_model_S5 (LewisLabUCSD/iCHO3K), a genome-scale metabolic model of an organism or community that the file does not name: 327 reactions and 71 genes (part 1 of 2).

1. 11-deoxycorticosterone intracellular transport
   11-deoxycorticosterone [cytosol] <-> 11-deoxycorticosterone [mitochondrion]

2. transport of 3aib D into mitochondria
   d-3-amino-isobutanoate [cytosol] <-> d-3-amino-isobutanoate [mitochondrion]

3. 3-methyl-2-oxobutanoate mitochondrial transport via proton symport
   H+ [cytosol] + 3-methyl-2-oxobutanoate [cytosol] <-> H+ [mitochondrion] + 3-methyl-2-oxobutanoate [mitochondrion]

4. 3-Methyl-2-oxopentanoate mitochondrial transport via proton symport
   H+ [cytosol] + (s)-3-methyl-2-oxopentanoate [cytosol] <-> H+ [mitochondrion] + (s)-3-methyl-2-oxopentanoate [mitochondrion]

5. 4-methyl-2-oxopentanoate mitochondrial transport via proton symport
   H+ [cytosol] + 4-methyl-2-oxopentanoate [cytosol] <-> H+ [mitochondrion] + 4-methyl-2-oxopentanoate [mitochondrion]

6. 4-methylpentanal transport (mitochondria)
   4-methylpentanal [cytosol] <-> 4-methylpentanal [mitochondrion]

7. Transport of 5, 8, 11, 14, 17-Eicosapentenoic Acid, Mitochondrial
   H+ [cytosol] + 5,8,11,14,17-eicosapentenoic acid [mitochondrion] -> H+ [mitochondrion] + 5,8,11,14,17-eicosapentenoic acid [cytosol]
   Genes: Ucp1

8. Acetoacetate mitochondrial transport via H+ symport
   H+ [cytosol] + acetoacetate [cytosol] <-> H+ [mitochondrion] + acetoacetate [mitochondrion]
   Genes: Slc16a1

9. acetaldehyde mitochondrial diffusion
   acetaldehyde [mitochondrion] <-> acetaldehyde [cytosol]

10. acetone mitochondrial transport via proton symport
   H+ [cytosol] + Acetone [cytosol] <-> H+ [mitochondrion] + Acetone [mitochondrion]
   Genes: Slc16a1

11. O-acetylcarnintine transport into mitochondria via diffusion
   o acetylcarnitine c9h17no4 [cytosol] -> o acetylcarnitine c9h17no4 [mitochondrion]
   Genes: Slc25a20

12. Mitochondrial Carrier (Mc) Tcdb:2.A.29.8.3
   o acetylcarnitine c9h17no4 [cytosol] + l-carnitine [mitochondrion] <-> o acetylcarnitine c9h17no4 [mitochondrion] + l-carnitine [cytosol]
   Genes: Slc25a20

13. HMR 2603
   l-carnitine [cytosol] + Lauroylcarnitine [mitochondrion] <-> l-carnitine [mitochondrion] + Lauroylcarnitine [cytosol]
   Genes: Slc25a20

14. L-carnitine transport out of mitochondria via diffusion
   l-carnitine [mitochondrion] -> l-carnitine [cytosol]
   Genes: Slc25a20

15. HMR_2606
   l-carnitine [cytosol] + tridecanoylcarnitine [mitochondrion] <-> l-carnitine [mitochondrion] + tridecanoylcarnitine [cytosol]
   Genes: Slc25a20

16. Carnitine O-Acetyltransferase
   CoA + Lauroylcarnitine <-> l-carnitine + dodecanoyl-coa (n-c12:0coa)  (mitochondrion)
   Genes: Crat or Cpt2

17. Carnitine O-Acetyltransferase
   CoA + tridecanoylcarnitine <-> l-carnitine + tridecanoyl coenzyme a  (mitochondrion)
   Genes: Crat or Cpt2

18. HMR 2609
   l-carnitine [cytosol] + tetradecanoylcarnitine [mitochondrion] <-> l-carnitine [mitochondrion] + tetradecanoylcarnitine [cytosol]
   Genes: Slc25a20

19. Carnitine O-Acetyltransferase
   2 H+ + l-carnitine + 9e-tetradecenoyl coenzyme a <-> CoA + tetradecanoylcarnitine  (mitochondrion)
   Genes: Crat or Cpt2

20. HMR_2616
   l-carnitine [cytosol] + tetradecenoylcarnitine(7) [mitochondrion] <-> l-carnitine [mitochondrion] + tetradecenoylcarnitine(7) [cytosol]
   Genes: Slc25a20

21. Carnitine O-Acetyltransferase
   l-carnitine + cis-7-tetradecenoyl-CoA <-> CoA + tetradecenoylcarnitine(7)  (mitochondrion)
   Genes: Crat or Cpt2

22. HMR 2621
   l-carnitine [cytosol] + tetradecenoylcarnitine(9) [mitochondrion] <-> l-carnitine [mitochondrion] + tetradecenoylcarnitine(9) [cytosol]
   Genes: Slc25a20

23. Carnitine O-Acetyltransferase
   l-carnitine + (5Z)-tetradecenoyl-CoA(4-) <-> CoA + tetradecenoylcarnitine(9)  (mitochondrion)
   Genes: Crat or Cpt2

24. HMR 2624
   l-carnitine [cytosol] + pendtadenoyl carnitine [mitochondrion] <-> l-carnitine [mitochondrion] + pendtadenoyl carnitine [cytosol]
   Genes: Slc25a20

25. HMR 2634
   l-carnitine [cytosol] + trans-hexadec-2-enoyl carnitine [mitochondrion] <-> l-carnitine [mitochondrion] + trans-hexadec-2-enoyl carnitine [cytosol]
   Genes: Slc25a20

26. Carnitine O-Acetyltransferase
   l-carnitine + 7z-hexadecenoyl coenzyme a <-> CoA + trans-hexadec-2-enoyl carnitine  (mitochondrion)
   Genes: Crat or Cpt2

27. HMR 2644
   l-carnitine [cytosol] + heptadecanoyl carnitine [mitochondrion] <-> l-carnitine [mitochondrion] + heptadecanoyl carnitine [cytosol]
   Genes: Slc25a20

28. HMR_2655
   l-carnitine [cytosol] + stearoylcarnitine [mitochondrion] <-> l-carnitine [mitochondrion] + stearoylcarnitine [cytosol]
   Genes: Slc25a20

29. Carnitine O-Acetyltransferase
   l-carnitine + 13z-octadecenoyl coenzyme a <-> CoA + octadecenoyl carnitine  (mitochondrion)
   Genes: Crat or Cpt2

30. Mitochondrial Carrier (Mc) Tcdb:2.A.29.8.3
   l-carnitine [mitochondrion] + octadecenoyl carnitine [cytosol] <-> l-carnitine [cytosol] + octadecenoyl carnitine [mitochondrion]
   Genes: Slc25a20

31. HMR 2661
   l-carnitine [cytosol] + Vaccenyl carnitine [mitochondrion] <-> l-carnitine [mitochondrion] + Vaccenyl carnitine [cytosol]
   Genes: Slc25a20

32. Carnitine O-Acetyltransferase
   CoA + Vaccenyl carnitine <-> l-carnitine + cis-vaccenoyl CoA  (mitochondrion)
   Genes: Crat or Cpt2

33. HMR 2667
   l-carnitine [mitochondrion] + elaidic carnitine [cytosol] <-> l-carnitine [cytosol] + elaidic carnitine [mitochondrion]
   Genes: Slc25a20

34. HMR 2670
   l-carnitine [cytosol] + octadecenoylcarnitine(11) [mitochondrion] <-> l-carnitine [mitochondrion] + octadecenoylcarnitine(11) [cytosol]
   Genes: Slc25a20

35. Carnitine O-Acetyltransferase
   l-carnitine + 9e-octadecenoic acid <-> CoA + elaidic carnitine  (mitochondrion)
   Genes: Crat or Cpt2

36. Carnitine O-Acetyltransferase
   l-carnitine + (7Z)-octadecenoyl-CoA <-> CoA + octadecenoylcarnitine(11)  (mitochondrion)
   Genes: Crat or Cpt2

37. HMR 2673
   l-carnitine [mitochondrion] + linoelaidyl carnitine [cytosol] <-> l-carnitine [cytosol] + linoelaidyl carnitine [mitochondrion]
   Genes: Slc25a20

38. HMR 2676
   l-carnitine [cytosol] + nonadecanoylcarnitine [mitochondrion] <-> l-carnitine [mitochondrion] + nonadecanoylcarnitine [cytosol]
   Genes: Slc25a20

39. Carnitine O-Acetyltransferase
   CoA + nonadecanoylcarnitine <-> l-carnitine + nonadecanoyl coenzyme a  (mitochondrion)
   Genes: Crat or Cpt2

40. HMR 2679
   l-carnitine [cytosol] + arachidyl carnitine [mitochondrion] <-> l-carnitine [mitochondrion] + arachidyl carnitine [cytosol]
   Genes: Slc25a20

41. HMR 2682
   l-carnitine [cytosol] + eicosenoylcarnitine(7) [mitochondrion] <-> l-carnitine [mitochondrion] + eicosenoylcarnitine(7) [cytosol]
   Genes: Slc25a20

42. Carnitine O-Acetyltransferase
   l-carnitine + 13z-eicosenoyl coenzyme a <-> CoA + eicosenoylcarnitine(7)  (mitochondrion)
   Genes: Crat or Cpt2

43. HMR 2685
   l-carnitine [cytosol] + eicosenoylcarnitine(9) [mitochondrion] <-> l-carnitine [mitochondrion] + eicosenoylcarnitine(9) [cytosol]
   Genes: Slc25a20

44. Carnitine O-Acetyltransferase
   l-carnitine + 11z-eicosenoyl coenzyme a <-> CoA + eicosenoylcarnitine(9)  (mitochondrion)
   Genes: Crat or Cpt2

45. HMR 2688
   l-carnitine [cytosol] + eicosenoylcarnitine(11) [mitochondrion] <-> l-carnitine [mitochondrion] + eicosenoylcarnitine(11) [cytosol]
   Genes: Slc25a20

46. Carnitine O-Acetyltransferase
   l-carnitine + 9z-eicosenoyl coenzyme a <-> CoA + eicosenoylcarnitine(11)  (mitochondrion)
   Genes: Crat or Cpt2

47. HMR 2691
   l-carnitine [mitochondrion] + 8z,11z-eicosadienoylcarnitine [cytosol] <-> l-carnitine [cytosol] + 8z,11z-eicosadienoylcarnitine [mitochondrion]
   Genes: Slc25a20

48. Carnitine O-Acetyltransferase
   l-carnitine + 8z,11z-eicosadienoyl coenzyme a <-> CoA + 8z,11z-eicosadienoylcarnitine  (mitochondrion)
   Genes: Crat or Cpt2

49. HMR 2695
   l-carnitine [mitochondrion] + 5z,8z,11z-eicosatrienoylcarnitine [cytosol] <-> l-carnitine [cytosol] + 5z,8z,11z-eicosatrienoylcarnitine [mitochondrion]
   Genes: Slc25a20

50. Carnitine O-Acetyltransferase
   l-carnitine + 5z,8z,11z-eicosatrienoyl coenzyme a <-> CoA + 5z,8z,11z-eicosatrienoylcarnitine  (mitochondrion)
   Genes: Crat or Cpt2

51. HMR 2700
   l-carnitine [cytosol] + heneicosanoylcarnitine [mitochondrion] <-> l-carnitine [mitochondrion] + heneicosanoylcarnitine [cytosol]
   Genes: Slc25a20

52. Carnitine O-Acetyltransferase
   CoA + heneicosanoylcarnitine <-> l-carnitine + heneicosanoyl coenzyme a  (mitochondrion)
   Genes: Crat or Cpt2

53. HMR 2703
   l-carnitine [cytosol] + docosanoylcarnitine [mitochondrion] <-> l-carnitine [mitochondrion] + docosanoylcarnitine [cytosol]
   Genes: Slc25a20

54. Carnitine O-Acetyltransferase
   CoA + docosanoylcarnitine <-> l-carnitine + docosanoyl coenzyme a  (mitochondrion)
   Genes: Crat or Cpt2

55. HMR 2706
   l-carnitine [cytosol] + docosenoylcarnitine [mitochondrion] <-> l-carnitine [mitochondrion] + docosenoylcarnitine [cytosol]
   Genes: Slc25a20

56. Carnitine O-Acetyltransferase
   l-carnitine + Docosenoyl-CoA <-> CoA + docosenoylcarnitine  (mitochondrion)
   Genes: Crat or Cpt2

57. HMR 2709
   l-carnitine [cytosol] + docosenoylcarnitine(11) [mitochondrion] <-> l-carnitine [mitochondrion] + docosenoylcarnitine(11) [cytosol]
   Genes: Slc25a20

58. Carnitine O-Acetyltransferase
   l-carnitine + 11z-docosenoyl coenzyme a <-> CoA + docosenoylcarnitine(11)  (mitochondrion)
   Genes: Crat or Cpt2

59. HMR 2712
   l-carnitine [cytosol] + octadecatrienoylcarnitine [mitochondrion] <-> l-carnitine [mitochondrion] + octadecatrienoylcarnitine [cytosol]
   Genes: Slc25a20

60. Carnitine O-Acetyltransferase
   CoA + octadecatrienoylcarnitine <-> l-carnitine + (9Z,12Z,15Z-Octadecatrienoyl) coenzyme A  (mitochondrion)
   Genes: Crat or Cpt2

61. HMR 2715
   l-carnitine [mitochondrion] + stearidonyl carnitine [cytosol] <-> l-carnitine [cytosol] + stearidonyl carnitine [mitochondrion]
   Genes: Slc25a20

62. HMR 2718
   l-carnitine [mitochondrion] + eicosatetranoyl carnitine [cytosol] <-> l-carnitine [cytosol] + eicosatetranoyl carnitine [mitochondrion]
   Genes: Slc25a20

63. HMR 2722
   l-carnitine [mitochondrion] + O-timnodonyl-L-carnitine [cytosol] <-> l-carnitine [cytosol] + O-timnodonyl-L-carnitine [mitochondrion]
   Genes: Slc25a20

64. HMR 2727
   l-carnitine [mitochondrion] + clupanodonyl carnitine [cytosol] <-> l-carnitine [cytosol] + clupanodonyl carnitine [mitochondrion]
   Genes: Slc25a20

65. HMR 2731
   l-carnitine [cytosol] + cervonyl carnitine [mitochondrion] <-> l-carnitine [mitochondrion] + cervonyl carnitine [cytosol]
   Genes: Slc25a20

66. HMR 2734
   l-carnitine [mitochondrion] + 11z,14z,17z-eicosatrienoylcarnitine [cytosol] <-> l-carnitine [cytosol] + 11z,14z,17z-eicosatrienoylcarnitine [mitochondrion]
   Genes: Slc25a20

67. Carnitine O-Acetyltransferase
   l-carnitine + 11z,14z,17z-eicosatrienoyl coenzyme a <-> CoA + 11z,14z,17z-eicosatrienoylcarnitine  (mitochondrion)
   Genes: Crat or Cpt2

68. HMR 2737
   l-carnitine [mitochondrion] + 13z,16z,19z-docosatrienoylcarnitine [cytosol] <-> l-carnitine [cytosol] + 13z,16z,19z-docosatrienoylcarnitine [mitochondrion]
   Genes: Slc25a20

69. Carnitine O-Acetyltransferase
   l-carnitine + 13z,16z,19z-docosatrienoyl coenzyme a <-> CoA + 13z,16z,19z-docosatrienoylcarnitine  (mitochondrion)
   Genes: Crat or Cpt2

70. HMR 2740
   l-carnitine [mitochondrion] + 10z,13z,16z,19z-docosatetraenoylcarnitine [cytosol] <-> l-carnitine [cytosol] + 10z,13z,16z,19z-docosatetraenoylcarnitine [mitochondrion]
   Genes: Slc25a20

71. Carnitine O-Acetyltransferase
   l-carnitine + 10z,13z,16z,19z-docosatetraenoyl coenzyme a <-> CoA + 10z,13z,16z,19z-docosatetraenoylcarnitine  (mitochondrion)
   Genes: Crat or Cpt2

72. HMR_2744
   l-carnitine [cytosol] + linoleyl carnitine [mitochondrion] <-> l-carnitine [mitochondrion] + linoleyl carnitine [cytosol]
   Genes: Slc25a20

73. HMR_2748
   l-carnitine [cytosol] + gamma-linolenyl carnitine [mitochondrion] <-> l-carnitine [mitochondrion] + gamma-linolenyl carnitine [cytosol]
   Genes: Slc25a20

74. HMR 2753
   l-carnitine [cytosol] + O-dihomo-gamma-linolenyl-L-carnitine [mitochondrion] <-> l-carnitine [mitochondrion] + O-dihomo-gamma-linolenyl-L-carnitine [cytosol]
   Genes: Slc25a20

75. HMR 2757
   l-carnitine [cytosol] + c20:4 carnitine [mitochondrion] <-> l-carnitine [mitochondrion] + c20:4 carnitine [cytosol]
   Genes: Slc25a20

76. HMR 2760
   l-carnitine [cytosol] + Docosa-4,7,10,13,16-pentaenoyl carnitine [mitochondrion] <-> l-carnitine [mitochondrion] + Docosa-4,7,10,13,16-pentaenoyl carnitine [cytosol]
   Genes: Slc25a20

77. HMR 2764
   l-carnitine [mitochondrion] + Docosa-4,7,10,13,16-pentaenoyl carnitine [cytosol] <-> l-carnitine [cytosol] + Docosa-4,7,10,13,16-pentaenoyl carnitine [mitochondrion]
   Genes: Slc25a20

78. HMR 2769
   l-carnitine [cytosol] + 11z,14z-eicosadienoylcarnitine [mitochondrion] <-> l-carnitine [mitochondrion] + 11z,14z-eicosadienoylcarnitine [cytosol]
   Genes: Slc25a20

79. Carnitine O-Acetyltransferase
   l-carnitine + (11z,14z)-icosadienoyl coenzyme a <-> CoA + 11z,14z-eicosadienoylcarnitine  (mitochondrion)
   Genes: Crat or Cpt2

80. HMR 2772
   l-carnitine [mitochondrion] + 13z,16z-docosadienoylcarnitine [cytosol] <-> l-carnitine [cytosol] + 13z,16z-docosadienoylcarnitine [mitochondrion]
   Genes: Slc25a20

81. Carnitine O-Acetyltransferase
   l-carnitine + 13z,16z-docosadienoyl coenzyme a <-> CoA + H+ + 13z,16z-docosadienoylcarnitine  (mitochondrion)
   Genes: Crat or Cpt2

82. HMR 2775
   l-carnitine [mitochondrion] + 10z,13z,16z-docosatrienoylcarnitine [cytosol] <-> l-carnitine [cytosol] + 10z,13z,16z-docosatrienoylcarnitine [mitochondrion]
   Genes: Slc25a20

83. Carnitine O-Acetyltransferase
   l-carnitine + 10z,13z,16z-docosatrienoyl coenzyme a <-> CoA + 10z,13z,16z-docosatrienoylcarnitine  (mitochondrion)
   Genes: Crat or Cpt2

84. carnitine/acyl carnitine translocase, peroxisome
   l-carnitine [cytosol] + c20:4 carnitine [peroxisome] -> l-carnitine [peroxisome] + c20:4 carnitine [cytosol]

85. Mitochondrial Carrier (Mc) Tcdb:2.A.29.8.3
   l-carnitine [mitochondrion] + octanoyl carnitine [cytosol] <-> l-carnitine [cytosol] + octanoyl carnitine [mitochondrion]
   Genes: Slc25a20

86. Mitochondrial Carrier (Mc) Tcdb:2.A.29.8.3
   l-carnitine [mitochondrion] + L-Palmitoylcarnitine [cytosol] <-> l-carnitine [cytosol] + L-Palmitoylcarnitine [mitochondrion]
   Genes: Slc25a20

87. Mitochondrial Carrier (Mc) Tcdb:2.A.29.8.3
   l-carnitine [mitochondrion] + propionyl-carnitine [cytosol] <-> l-carnitine [cytosol] + propionyl-carnitine [mitochondrion]
   Genes: Slc25a20

88. Mitochondrial Carrier (Mc) Tcdb:2.A.29.8.3
   butyryl carnitine [cytosol] + l-carnitine [mitochondrion] <-> l-carnitine [cytosol] + butyryl carnitine [mitochondrion]
   Genes: Slc25a20

89. acetate mitochondrial transport via proton symport
   H+ [cytosol] + acetate [cytosol] <-> H+ [mitochondrion] + acetate [mitochondrion]
   Genes: Slc16a1

90. adenosine facilated transport in mitochondria
   adenosine [cytosol] <-> adenosine [mitochondrion]
   Genes: LOC100754792

91. diffusion of S-Adenosyl-L-homocysteine
   s-adenosyl-l-homocysteine [mitochondrion] <-> s-adenosyl-l-homocysteine [cytosol]

92. S-Adenosyl-L-methionine reversible transport, mitochondrial
   s-adenosyl-l-methionine [cytosol] + s-adenosyl-l-homocysteine [mitochondrion] <-> s-adenosyl-l-homocysteine [cytosol] + s-adenosyl-l-methionine [mitochondrion]
   Genes: Slc25a26

93. diffusion of S-Adenosyl-L-methionine
   s-adenosyl-l-methionine [cytosol] <-> s-adenosyl-l-methionine [mitochondrion]
   Genes: Slc25a26

94. aldosterone intracellular transport
   aldstrn c [cytosol] <-> aldstrn c [mitochondrion]

95. L-asparagine transport, mitochondrial
   l-asparagine [cytosol] -> l-asparagine [mitochondrion]

96. (R)-3-Hydroxybutanoate mitochondrial transport via H+ symport
   H+ [cytosol] + (r)-3-hydroxybutanoate [cytosol] <-> H+ [mitochondrion] + (r)-3-hydroxybutanoate [mitochondrion]

97. BiGGEx08
   nicotinamide [mitochondrion] <-> nicotinamide [extracellular space]
   Genes: Abcc4 or Abcc5

98. Butyrate mitochondrial transport via proton symport, reversible
   H+ [cytosol] + butyrate (n-c4:0) [cytosol] <-> H+ [mitochondrion] + butyrate (n-c4:0) [mitochondrion]
   Genes: Slc16a1

99. Cob(II)alamine transport, mitochondrial
   cob ii alamin c62h88con13o14p [cytosol] -> cob ii alamin c62h88con13o14p [mitochondrion]
   Genes: Mmaa

100. choline transport via diffusion (cytosol to mitochondria)
   H+ [mitochondrion] + choline c5h14no [cytosol] <-> H+ [cytosol] + choline c5h14no [mitochondrion]
   Genes: Slc44a1

101. cholesterol intracellular transport
   chsterol c [lysosome] <-> chsterol c [mitochondrion]
   Genes: Stard3

102. cholesterol intracellular transport
   chsterol c [endoplasmic reticulum] <-> chsterol c [mitochondrion]
   Genes: Stard3

103. cholesterol intracellular transport
   chsterol c [cytosol] <-> chsterol c [mitochondrion]
   Genes: Stard3

104. CTP diffusion in mitochondrion
   ctp c9h12n3o14p3 [cytosol] <-> ctp c9h12n3o14p3 [mitochondrion]
   Genes: Slc25a36

105. Cyanide transport via diffusion (mitochondrial)
   hydrogen cyanide [cytosol] <-> hydrogen cyanide [mitochondrion]

106. cytidine facilated transport in mitochondria
   cytidine [cytosol] <-> cytidine [mitochondrion]
   Genes: LOC100754792

107. diacylglycerol mitochondrion transport
   Diacylglycerol [cytosol] -> Diacylglycerol [mitochondrion]
   Genes: LOC100765800 or LOC100766093

108. deoxycytidine facilated transport in mitochondria
   deoxycytidine [cytosol] <-> deoxycytidine [mitochondrion]
   Genes: LOC100754792

109. lipid, flip-flop intracellular transport
   all trans decaprenyl diphosphate [cytosol] <-> all trans decaprenyl diphosphate [mitochondrion]

110. deoyguanosine transport in mitochondria
   deoxyguanosine [cytosol] <-> deoxyguanosine [mitochondrion]

111. D-lactate transport, mitochondrial
   H+ [cytosol] + (r)-lactate [cytosol] <-> H+ [mitochondrion] + (r)-lactate [mitochondrion]
   Genes: Slc16a1

112. dATP transport via ADP antiport
   adp c10h12n5o10p2 [mitochondrion] + datp c10h12n5o12p3 [cytosol] -> adp c10h12n5o10p2 [cytosol] + datp c10h12n5o12p3 [mitochondrion]
   Genes: Slc25a19

113. dATP transport via ATP antiport
   atp c10h12n5o13p3 [mitochondrion] + datp c10h12n5o12p3 [cytosol] -> atp c10h12n5o13p3 [cytosol] + datp c10h12n5o12p3 [mitochondrion]
   Genes: Slc25a19

114. dUTP transport via ADP antiport
   adp c10h12n5o10p2 [mitochondrion] + dutp c9h11n2o14p3 [cytosol] -> adp c10h12n5o10p2 [cytosol] + dutp c9h11n2o14p3 [mitochondrion]
   Genes: Slc25a19

115. dUTP transport via ATP antiport
   atp c10h12n5o13p3 [mitochondrion] + dutp c9h11n2o14p3 [cytosol] -> atp c10h12n5o13p3 [cytosol] + dutp c9h11n2o14p3 [mitochondrion]
   Genes: Slc25a19

116. dTTP transport via ATP antiport
   atp c10h12n5o13p3 [mitochondrion] + dttp c10h13n2o14p3 [cytosol] -> atp c10h12n5o13p3 [cytosol] + dttp c10h13n2o14p3 [mitochondrion]
   Genes: Slc25a19

117. dTTP transport via ADP antiport
   adp c10h12n5o10p2 [mitochondrion] + dttp c10h13n2o14p3 [cytosol] -> adp c10h12n5o10p2 [cytosol] + dttp c10h13n2o14p3 [mitochondrion]
   Genes: Slc25a19

118. dCTP transport via ADP antiport
   adp c10h12n5o10p2 [mitochondrion] + dctp c9h12n3o13p3 [cytosol] -> adp c10h12n5o10p2 [cytosol] + dctp c9h12n3o13p3 [mitochondrion]
   Genes: Slc25a19

119. dCTP transport via ATP antiport
   atp c10h12n5o13p3 [mitochondrion] + dctp c9h12n3o13p3 [cytosol] -> atp c10h12n5o13p3 [cytosol] + dctp c9h12n3o13p3 [mitochondrion]
   Genes: Slc25a19

120. dGTP transport via ATP antiport
   atp c10h12n5o13p3 [mitochondrion] + dgtp c10h12n5o13p3 [cytosol] -> atp c10h12n5o13p3 [cytosol] + dgtp c10h12n5o13p3 [mitochondrion]
   Genes: Slc25a19

121. dGTP transport via ADP antiport
   adp c10h12n5o10p2 [mitochondrion] + dgtp c10h12n5o13p3 [cytosol] -> adp c10h12n5o10p2 [cytosol] + dgtp c10h12n5o13p3 [mitochondrion]
   Genes: Slc25a19

122. iron (II) transport
   H+ [cytosol] + iron (fe2+) [cytosol] -> H+ [mitochondrion] + iron (fe2+) [mitochondrion]
   Genes: Slc25a37 or Slc25a28

123. formate mitochondrial transport
   formate [mitochondrion] <-> formate [cytosol]

124. Fumarate:sulfite antiport, mitochondrial
   fumarate [cytosol] + sulfite [mitochondrion] <-> sulfite [cytosol] + fumarate [mitochondrion]
   Genes: Slc25a10

125. Fumarate:sulfate antiport, mitochondrial
   fumarate [cytosol] + sulfate [mitochondrion] <-> sulfate [cytosol] + fumarate [mitochondrion]
   Genes: Slc25a10

126. fumarate transport, mitochondrial
   fumarate [cytosol] + phosphate [mitochondrion] <-> phosphate [cytosol] + fumarate [mitochondrion]
   Genes: Slc25a10

127. Fumarate:thiosulfate antiport, mitochondrial
   fumarate [cytosol] + thiosulfate [mitochondrion] <-> fumarate [mitochondrion] + thiosulfate [cytosol]
   Genes: Slc25a10

128. Dicarboxylate/tricarboxylate carrier (fum:succ), mitochondrial
   fumarate [cytosol] + succinate [mitochondrion] <-> succinate [cytosol] + fumarate [mitochondrion]
   Genes: Slc25a10

129. Dicarboxylate/tricarboxylate carrier (fum:mal-L), mitochondrial
   fumarate [cytosol] + (s)-malate(2-) [mitochondrion] <-> (s)-malate(2-) [cytosol] + fumarate [mitochondrion]
   Genes: Slc25a10

130. alpha-ketoglutarate/malate transporter
   2-oxoglutarate [mitochondrion] + (s)-malate(2-) [cytosol] <-> 2-oxoglutarate [cytosol] + (s)-malate(2-) [mitochondrion]
   Genes: Slc25a11 or Slc25a10

131. Mitochondrial Carrier (MC) TCDB:2.A.29.7.2
   2-oxoglutarate [cytosol] + cis-aconitate [mitochondrion] <-> 2-oxoglutarate [mitochondrion] + cis-aconitate [cytosol]
   Genes: Slc25a1

132. Mitochondrial Carrier (MC) TCDB:2.A.29.7.2
   cis-aconitate [cytosol] + citrate [mitochondrion] <-> citrate [cytosol] + cis-aconitate [mitochondrion]
   Genes: Slc25a1

133. Mitochondrial Carrier (MC) TCDB:2.A.29.7.2
   cis-aconitate [cytosol] + isocitrate [mitochondrion] <-> cis-aconitate [mitochondrion] + isocitrate [cytosol]
   Genes: Slc25a1

134. Mitochondrial Carrier (MC) TCDB:2.A.29.7.2
   cis-aconitate [mitochondrion] + (s)-malate(2-) [cytosol] <-> cis-aconitate [cytosol] + (s)-malate(2-) [mitochondrion]
   Genes: Slc25a1

135. Mitochondrial Carrier (MC) TCDB:2.A.29.7.2
   cis-aconitate [mitochondrion] + oxalate [cytosol] <-> cis-aconitate [cytosol] + oxalate [mitochondrion]
   Genes: Slc25a1

136. Mitochondrial Carrier (MC) TCDB:2.A.29.7.2
   cis-aconitate [mitochondrion] + phosphoenolpyruvate [cytosol] <-> cis-aconitate [cytosol] + phosphoenolpyruvate [mitochondrion]
   Genes: Slc25a1

137. Mitochondrial Carrier (MC) TCDB:2.A.29.7.2
   succinate [cytosol] + cis-aconitate [mitochondrion] <-> succinate [mitochondrion] + cis-aconitate [cytosol]
   Genes: Slc25a1

138. succinate transport, mitochondrial
   succinate [cytosol] + phosphate [mitochondrion] <-> phosphate [cytosol] + succinate [mitochondrion]
   Genes: Slc25a10

139. Dicarboxylate/tricarboxylate carrier (akg:succ), mitochondrial
   2-oxoglutarate [cytosol] + succinate [mitochondrion] <-> 2-oxoglutarate [mitochondrion] + succinate [cytosol]
   Genes: Slc25a10

140. Transport of Glutarate, Mitochondrial
   2-oxoglutarate [mitochondrion] + glutarate [cytosol] <-> 2-oxoglutarate [cytosol] + glutarate [mitochondrion]
   Genes: Slc22a8

141. Mitochondrial Carrier (MC) TCDB:2.A.29.7.2
   2-oxoglutarate [cytosol] + citrate [mitochondrion] <-> 2-oxoglutarate [mitochondrion] + citrate [cytosol]
   Genes: Slc25a1

142. Mitochondrial Carrier (MC) TCDB:2.A.29.7.2
   2-oxoglutarate [cytosol] + cis-aconitate(3-); (1z)-prop-1-ene-1,2,3-tricarboxylat [mitochondrion] <-> 2-oxoglutarate [mitochondrion] + cis-aconitate(3-); (1z)-prop-1-ene-1,2,3-tricarboxylat [cytosol]
   Genes: Slc25a1

143. Mitochondrial Carrier (MC) TCDB:2.A.29.7.2
   citrate [mitochondrion] + cis-aconitate(3-); (1z)-prop-1-ene-1,2,3-tricarboxylat [cytosol] <-> citrate [cytosol] + cis-aconitate(3-); (1z)-prop-1-ene-1,2,3-tricarboxylat [mitochondrion]
   Genes: Slc25a1

144. Mitochondrial Carrier (MC) TCDB:2.A.29.7.2
   isocitrate [mitochondrion] + cis-aconitate(3-); (1z)-prop-1-ene-1,2,3-tricarboxylat [cytosol] <-> isocitrate [cytosol] + cis-aconitate(3-); (1z)-prop-1-ene-1,2,3-tricarboxylat [mitochondrion]
   Genes: Cic

145. Mitochondrial Carrier (MC) TCDB:2.A.29.7.2
   succinate [cytosol] + cis-aconitate(3-); (1z)-prop-1-ene-1,2,3-tricarboxylat [mitochondrion] <-> succinate [mitochondrion] + cis-aconitate(3-); (1z)-prop-1-ene-1,2,3-tricarboxylat [cytosol]
   Genes: Slc25a1

146. Mitochondrial Carrier (MC) TCDB:2.A.29.7.2
   (s)-malate(2-) [cytosol] + cis-aconitate(3-); (1z)-prop-1-ene-1,2,3-tricarboxylat [mitochondrion] <-> (s)-malate(2-) [mitochondrion] + cis-aconitate(3-); (1z)-prop-1-ene-1,2,3-tricarboxylat [cytosol]
   Genes: Slc25a1

147. Mitochondrial Carrier (MC) TCDB:2.A.29.7.2
   oxalate [cytosol] + cis-aconitate(3-); (1z)-prop-1-ene-1,2,3-tricarboxylat [mitochondrion] <-> oxalate [mitochondrion] + cis-aconitate(3-); (1z)-prop-1-ene-1,2,3-tricarboxylat [cytosol]
   Genes: Slc25a1

148. Mitochondrial Carrier (MC) TCDB:2.A.29.7.2
   H+ [cytosol] + 2-oxoglutarate [mitochondrion] + cis-aconitate(3-); (1z)-prop-1-ene-1,2,3-tricarboxylat [cytosol] -> H+ [mitochondrion] + 2-oxoglutarate [cytosol] + cis-aconitate(3-); (1z)-prop-1-ene-1,2,3-tricarboxylat [mitochondrion]
   Genes: Slc25a1

149. Mitochondrial Carrier (MC) TCDB:2.A.29.7.2
   phosphoenolpyruvate [cytosol] + cis-aconitate(3-); (1z)-prop-1-ene-1,2,3-tricarboxylat [mitochondrion] <-> phosphoenolpyruvate [mitochondrion] + cis-aconitate(3-); (1z)-prop-1-ene-1,2,3-tricarboxylat [cytosol]
   Genes: Slc25a1

150. Mitochondrial Carrier (MC) TCDB:2.A.29.7.2
   H+ [cytosol] + succinate [mitochondrion] + cis-aconitate(3-); (1z)-prop-1-ene-1,2,3-tricarboxylat [cytosol] -> H+ [mitochondrion] + succinate [cytosol] + cis-aconitate(3-); (1z)-prop-1-ene-1,2,3-tricarboxylat [mitochondrion]
   Genes: Slc25a1

151. Mitochondrial Carrier (MC) TCDB:2.A.29.2.2
   succinate [cytosol] + sulfate [mitochondrion] <-> succinate [mitochondrion] + sulfate [cytosol]
   Genes: Slc25a10

152. Malate:sulfate antiport, mitochondrial
   sulfate [mitochondrion] + (s)-malate(2-) [cytosol] <-> sulfate [cytosol] + (s)-malate(2-) [mitochondrion]
   Genes: Slc25a10

153. citrate transport, mitochondrial
   citrate [cytosol] + (s)-malate(2-) [mitochondrion] <-> citrate [mitochondrion] + (s)-malate(2-) [cytosol]
   Genes: Slc25a1

154. citrate transport, mitochondrial
   citrate [cytosol] + phosphoenolpyruvate [mitochondrion] <-> citrate [mitochondrion] + phosphoenolpyruvate [cytosol]
   Genes: Slc25a1

155. Citrate/succinate carrier, mitochondrial
   succinate [mitochondrion] + citrate [cytosol] <-> succinate [cytosol] + citrate [mitochondrion]
   Genes: Slc25a1

156. Isocitrate/citrate carrier, mitochondrial
   citrate [cytosol] + isocitrate [mitochondrion] <-> citrate [mitochondrion] + isocitrate [cytosol]
   Genes: Slc25a1

157. Mitochondrial Carrier (MC) TCDB:2.A.29.7.2
   citrate [mitochondrion] + oxalate [cytosol] <-> citrate [cytosol] + oxalate [mitochondrion]
   Genes: Slc25a1

158. HMR 4964
   H+ [cytosol] + citrate [cytosol] + (s)-malate(2-) [mitochondrion] -> H+ [mitochondrion] + citrate [mitochondrion] + (s)-malate(2-) [cytosol]
   Genes: Slc25a1

159. Malate:sulfite antiport, mitochondrial
   sulfite [mitochondrion] + (s)-malate(2-) [cytosol] <-> sulfite [cytosol] + (s)-malate(2-) [mitochondrion]
   Genes: Slc25a10

160. malate transport, mitochondrial
   phosphate [mitochondrion] + (s)-malate(2-) [cytosol] <-> phosphate [cytosol] + (s)-malate(2-) [mitochondrion]
   Genes: Slc25a10

161. Malate:thiosulfate antiport, mitochondrial
   thiosulfate [mitochondrion] + (s)-malate(2-) [cytosol] <-> (s)-malate(2-) [mitochondrion] + thiosulfate [cytosol]
   Genes: Slc25a10

162. Isocitrate/malate carrier, mitochondrial
   isocitrate [mitochondrion] + (s)-malate(2-) [cytosol] <-> isocitrate [cytosol] + (s)-malate(2-) [mitochondrion]
   Genes: Slc25a1

Subsystem: TRANSPORT, MITOCHONDRIAL